Arginine and proline metabolism - Staphylococcus aureus subsp. aureus FDAARGOS_5
KEGG pathway sauf00330
Organism: Staphylococcus aureus subsp. aureus FDAARGOS_5 (Prokaryotes > Bacteria > Bacilli > Staphylococcus)
Derived from the reference map by orthology, which does not show that the pathway is active here.
Class: Metabolism > Amino acid metabolism

## Proline metabolism (module M00972, complete in this genome)
1) L-Ornithine <=> L-Glutamate 5-semialdehyde. L-Ornithine + 2-Oxoglutarate <=> L-Glutamate 5-semialdehyde + L-Glutamate (R00667, EC 2.6.1.13). Catalysed by ornithine--oxo-acid transaminase: rocD (X998_0167), X998_0935.
2) L-Glutamate 5-semialdehyde <=> (S)-1-Pyrroline-5-carboxylate. L-Glutamate 5-semialdehyde <=> (S)-1-Pyrroline-5-carboxylate + H2O (R03314). Non-enzymatic.
3) (S)-1-Pyrroline-5-carboxylate <=> L-Proline. L-Proline + NAD+ <=> (S)-1-Pyrroline-5-carboxylate + NADH + H+ (R01248, EC 1.5.1.2). Catalysed by pyrroline-5-carboxylate reductase: proC (X998_1513). Alternatively: L-Proline + NADP+ <=> (S)-1-Pyrroline-5-carboxylate + NADPH + H+ (R01251, EC 1.5.1.2). Catalysed by pyrroline-5-carboxylate reductase: proC.
4) L-Proline => (S)-1-Pyrroline-5-carboxylate. L-Proline + Quinone <=> (S)-1-Pyrroline-5-carboxylate + Hydroquinone (R01253, EC 1.5.5.2). Catalysed by proline dehydrogenase: X998_1781.

## Further reactions
* N4-Acetylaminobutanal => 4-Acetamidobutanoate. N4-Acetylaminobutanal + NAD+ + H2O <=> 4-Acetamidobutanoate + NADH + H+ (R05050, EC 1.2.1.3). Catalysed by aldehyde dehydrogenase (NAD+): X998_0150, X998_2101.
* L-Glutamate 5-semialdehyde => L-Glutamate. L-Glutamate 5-semialdehyde + NADP+ + H2O <=> L-Glutamate + NADPH + H+ (R13148, EC 1.2.1.88). Catalysed by 1-pyrroline-5-carboxylate dehydrogenase: pruA (X998_2537).
* L-Arginine => L-Ornithine. L-Arginine + H2O <=> L-Ornithine + Urea (R00551, EC 3.5.3.1). Catalysed by arginase: rocF (X998_2140).
* N(omega)-Hydroxyarginine => Nitric oxide. 2 N(omega)-Hydroxyarginine + Reduced flavodoxin + 2 Oxygen <=> 2 L-Citrulline + 2 Nitric oxide + Oxidized flavodoxin + 2 H2O (R11713, EC 1.14.14.47). Catalysed by nitric-oxide synthase, bacterial: X998_1969.
* L-Arginine => N(omega)-Hydroxyarginine. 2 L-Arginine + 2 Reduced flavodoxin + 2 Oxygen <=> 2 N(omega)-Hydroxyarginine + 2 Oxidized flavodoxin + 2 H2O (R11712, EC 1.14.14.47). Catalysed by nitric-oxide synthase, bacterial: X998_1969.
* 4-Aminobutyraldehyde => 4-Aminobutanoate. 4-Aminobutyraldehyde + NADP+ + H2O <=> 4-Aminobutanoate + NADPH + H+ (R01986, EC 1.2.1.3). Catalysed by aldehyde dehydrogenase (NAD+): X998_0150, X998_2101.
* 4-Aminobutyraldehyde => 4-Aminobutanoate. 4-Aminobutyraldehyde + NAD+ + H2O <=> 4-Aminobutanoate + NADH + H+ (R02549, EC 1.2.1.3). Catalysed by aldehyde dehydrogenase (NAD+): X998_0150, X998_2101.
* L-Glutamate 5-semialdehyde => L-Glutamate. L-Glutamate 5-semialdehyde + NAD+ + H2O <=> L-Glutamate + NADH + H+ (R00245, EC 1.2.1.88). Catalysed by 1-pyrroline-5-carboxylate dehydrogenase: pruA.
* (S)-1-Pyrroline-5-carboxylate => L-Glutamate. (S)-1-Pyrroline-5-carboxylate + NAD+ + 2 H2O <=> L-Glutamate + NADH + H+ (R00707, EC 1.2.1.88). Catalysed by 1-pyrroline-5-carboxylate dehydrogenase: pruA.
* L-1-Pyrroline-3-hydroxy-5-carboxylate => Hydroxyproline. Hydroxyproline + NAD+ <=> L-1-Pyrroline-3-hydroxy-5-carboxylate + NADH + H+ (R03291, EC 1.5.1.2). Catalysed by pyrroline-5-carboxylate reductase: proC.
* L-1-Pyrroline-3-hydroxy-5-carboxylate => Hydroxyproline. Hydroxyproline + NADP+ <=> L-1-Pyrroline-3-hydroxy-5-carboxylate + NADPH + H+ (R03293, EC 1.5.1.2). Catalysed by pyrroline-5-carboxylate reductase: proC.
* L-4-Hydroxyglutamate semialdehyde => L-erythro-4-Hydroxyglutamate. L-erythro-4-Hydroxyglutamate + NADH + H+ <=> L-4-Hydroxyglutamate semialdehyde + NAD+ + H2O (R05051, EC 1.2.1.88). Catalysed by 1-pyrroline-5-carboxylate dehydrogenase: pruA.
* L-erythro-4-Hydroxyglutamate => (4R)-4-Hydroxy-2-oxoglutarate. D-Aspartate + (4R)-4-Hydroxy-2-oxoglutarate <=> Oxaloacetate + L-erythro-4-Hydroxyglutamate (R05053, EC 2.6.1.21). Catalysed by D-alanine transaminase: dat (X998_1765).
* L-1-Pyrroline-3-hydroxy-5-carboxylate => L-erythro-4-Hydroxyglutamate. L-1-Pyrroline-3-hydroxy-5-carboxylate + NAD+ + 2 H2O <=> L-erythro-4-Hydroxyglutamate + NADH + H+ (R04444, EC 1.2.1.88). Catalysed by 1-pyrroline-5-carboxylate dehydrogenase: pruA.
* L-1-Pyrroline-3-hydroxy-5-carboxylate => L-erythro-4-Hydroxyglutamate. L-1-Pyrroline-3-hydroxy-5-carboxylate + NADP+ + 2 H2O <=> L-erythro-4-Hydroxyglutamate + NADPH + H+ (R04445, EC 1.2.1.88). Catalysed by 1-pyrroline-5-carboxylate dehydrogenase: pruA.

## Modules complete in this genome
* Proline degradation, proline => glutamate (M00970)
* Proline metabolism (M00972)
